Generated by homology with MetaCyc database (JunGeng/Microbiota-D3): genome-scale metabolic model of Roseburia intestinalis
File Roseburia_intestinalis_L1-82_Metacyc.xml in the GitHub repository JunGeng/Microbiota-D3.
This file was generated using the exportModel function in RAVEN Toolbox 2.0 and OutputSBML in libSBML

The model has 708 reactions, 971 metabolites and 705 genes. Metabolites by compartment: system 971.

Subsystems (reactions, genes):
- Reactions with no subsystem: 238, 291
- tRNA charging: 17, 18
- Bifidobacterium shunt: 14, 18
- heterolactic fermentation: 11, 14
- glycolysis III (from glucose): 10, 14
- cob(II)yrinate a,c-diamide biosynthesis I (early cobalt insertion): 10, 8
- L-histidine biosynthesis: 9, 11
- gluconeogenesis I: 9, 11
- glycolysis I (from glucose 6-phosphate): 9, 12
- palmitate biosynthesis II (bacteria and plants): 9, 3
- methylerythritol phosphate pathway I: 8, 8
- purine nucleobases degradation II (anaerobic): 8, 10
- flavin biosynthesis I (bacteria and plants): 8, 5
- formaldehyde assimilation III (dihydroxyacetone cycle): 8, 8
- glycolysis II (from fructose 6-phosphate): 8, 11
- glycolysis IV (plant cytosol): 8, 11
- gluconeogenesis II (Methanobacterium thermoautotrophicum): 8, 11
- palmitate biosynthesis I (animals and fungi): 8, 2
- superpathway of glucose and xylose degradation: 7, 11
- methylerythritol phosphate pathway II: 7, 7
- folate transformations II: 7, 7
- gluconeogenesis III: 7, 8
- mixed acid fermentation: 7, 9
- Calvin-Benson-Bassham cycle: 7, 7
- Rubisco shunt: 7, 9
- pyruvate fermentation to butanol I: 6, 7
- folate transformations I: 6, 7
- flavin biosynthesis III (fungi): 6, 4
- glycerol degradation to butanol: 6, 8
- formaldehyde assimilation II (assimilatory RuMP Cycle): 6, 7
- glycolysis V (Pyrococcus): 6, 8
- UMP biosynthesis III: 6, 8
- L-lysine biosynthesis VI: 6, 7
- UDP-N-acetylmuramoyl-pentapeptide biosynthesis I (meso-diaminopimelate containing): 6, 8
- UDP-N-acetylmuramoyl-pentapeptide biosynthesis II (lysine-containing): 6, 7
- oleate biosynthesis IV (anaerobic): 6, 2
- anhydromuropeptides recycling I: 6, 6
- UDP-N-acetyl-D-glucosamine biosynthesis I: 5, 5
- L-glutamate degradation V (via hydroxyglutarate): 5, 5
- D-galacturonate degradation I: 5, 6
- Entner-Doudoroff pathway III (semi-phosphorylative): 5, 8
- inosine-5'-phosphate biosynthesis II: 5, 4
- N10-formyl-tetrahydrofolate biosynthesis: 5, 6
- partial TCA cycle (obligate autotrophs): 5, 8
- UDP-N-acetyl-D-galactosamine biosynthesis II: 5, 7
- reductive acetyl coenzyme A pathway I (homoacetogenic bacteria): 5, 6
- L-arginine biosynthesis IV (archaebacteria): 5, 7
- molybdenum cofactor biosynthesis: 5, 8
- thiazole biosynthesis I (facultative anaerobic bacteria): 5, 9
- UMP biosynthesis I: 5, 6
- UMP biosynthesis II: 5, 6
- L-lysine biosynthesis I: 5, 6
- L-lysine biosynthesis II: 5, 6
- UDP-N-acetylmuramoyl-pentapeptide biosynthesis III (meso-diaminopimelate containing): 5, 6
- bile acids degradation: 5, 3
- L-arginine biosynthesis II (acetyl cycle): 5, 7
- thiamine salvage IV (yeast): 5, 3
- UDP-N-acetyl-D-glucosamine biosynthesis II: 4, 6
- 4-deoxy-L-threo-hex-4-enopyranuronate degradation: 4, 6
- D-fructuronate degradation: 4, 6
- purine ribonucleosides degradation: 4, 2
- inosine-5'-phosphate biosynthesis I: 4, 3
- guanosine ribonucleotides de novo biosynthesis: 4, 4
- formaldehyde assimilation I (serine pathway): 4, 5
- L-methionine biosynthesis I: 4, 5
- 5-aminoimidazole ribonucleotide biosynthesis I: 4, 3
- 1,3-propanediol biosynthesis (engineered): 4, 6
- Entner-Doudoroff pathway II (non-phosphorylative): 4, 6
- Entner-Doudoroff pathway I: 4, 5
- sucrose biosynthesis I (from photosynthesis): 4, 4
- D-galactose degradation I (Leloir pathway): 4, 6
- D-galactose degradation V (Leloir pathway): 4, 6
- methylaspartate cycle: 4, 6
- L-isoleucine biosynthesis I (from threonine): 4, 8
- flavin biosynthesis II (archaea): 4, 4
- thiazole biosynthesis II (aerobic bacteria): 4, 8
- L-tryptophan biosynthesis: 4, 6
- siroheme biosynthesis: 4, 1
- L-lysine biosynthesis III: 4, 4
- ethylene biosynthesis V (engineered): 4, 8
- chorismate biosynthesis from 3-dehydroquinate: 4, 6
- spermidine biosynthesis II: 4, 4
- L-arginine biosynthesis I (via L-ornithine): 4, 6
- L-arginine biosynthesis III (via N-acetyl-L-citrulline): 4, 6
- anaerobic energy metabolism (invertebrates, cytosol): 4, 5
- C4 photosynthetic carbon assimilation cycle, PEPCK type: 4, 5
- 3-hydroxypropanoate/4-hydroxybutanate cycle: 4, 4
- L-lysine fermentation to acetate and butanoate: 4, 4
- pyruvate fermentation to butanoate: 4, 5
- pyruvate fermentation to hexanol (engineered): 4, 4
- gallate degradation III (anaerobic): 4, 4
- 1-butanol autotrophic biosynthesis (engineered): 4, 6
- pentose phosphate pathway (non-oxidative branch): 4, 4
- thiamine formation from pyrithiamine and oxythiamine (yeast): 4, 2
- NAD de novo biosynthesis I (from aspartate): 3, 3
- nicotine biosynthesis: 3, 3
- superpathway of nicotine biosynthesis: 3, 3
- pyruvate fermentation to butanol II (engineered): 3, 3
- 3,6-anhydro-alpha-L-galactopyranose degradation: 3, 4
- inosine-5'-phosphate biosynthesis III: 3, 3
- L-methionine biosynthesis IV (archaea): 3, 3
- purine nucleobases degradation I (anaerobic): 3, 4
- ppGpp biosynthesis: 3, 2
- toxoflavin biosynthesis: 3, 2
- stellatic acid biosynthesis: 3, 1
- 5-aminoimidazole ribonucleotide biosynthesis II: 3, 3
- superpathway of 5-aminoimidazole ribonucleotide biosynthesis: 3, 3
- L-citrulline biosynthesis: 3, 3
- L-proline biosynthesis I: 3, 3
- L-proline biosynthesis III: 3, 3
- chitin derivatives degradation: 3, 3
- glycogen degradation I: 3, 5
- sucrose biosynthesis II: 3, 5
- sucrose degradation III (sucrose invertase): 3, 4
- starch biosynthesis: 3, 5
- mycolyl-arabinogalactan-peptidoglycan complex biosynthesis: 3, 3
- nucleoside and nucleotide degradation (archaea): 3, 3
- stachyose degradation: 3, 5
- TCA cycle I (prokaryotic): 3, 5
- TCA cycle IV (2-oxoglutarate decarboxylase): 3, 5
- TCA cycle V (2-oxoglutarate:ferredoxin oxidoreductase): 3, 5
- TCA cycle VII (acetate-producers): 3, 5
- TCA cycle VIII (helicobacter): 3, 5
- incomplete reductive TCA cycle: 3, 4
- reductive TCA cycle I: 3, 4
- sucrose degradation II (sucrose synthase): 3, 4
- sucrose degradation IV (sucrose phosphorylase): 3, 4
- formate assimilation into 5,10-methylenetetrahydrofolate: 3, 3
- tRNA-uridine 2-thiolation (bacteria): 3, 7
- pyrimidine deoxyribonucleotide phosphorylation: 3, 2
- pyrimidine deoxyribonucleotides biosynthesis from CTP: 3, 2
- dTDP-3-acetamido-3,6-dideoxy-alpha-D-glucose biosynthesis: 3, 3
- dTDP-3-acetamido-alpha-D-fucose biosynthesis: 3, 3
- dTDP-4-O-demethyl-beta-L-noviose biosynthesis: 3, 4
- dTDP-D-desosamine biosynthesis: 3, 3
- dTDP-D-ravidosamine and dTDP-4-acetyl-D-ravidosamine biosynthesis: 3, 3
- dTDP-L-daunosamine biosynthesis: 3, 4
- dTDP-L-rhamnose biosynthesis: 3, 4
- dTDP-N-acetylthomosamine biosynthesis: 3, 3
- dTDP-N-acetylviosamine biosynthesis: 3, 3
- dTDP-alpha-D-mycaminose biosynthesis: 3, 3
- factor 430 biosynthesis: 3, 1
- L-isoleucine biosynthesis III: 3, 6
- CMP-pseudaminate biosynthesis: 3, 3
- type I lipoteichoic acid biosynthesis (S. aureus): 3, 3
- teichuronic acid biosynthesis (B. subtilis 168): 3, 3
- pyrimidine ribonucleosides salvage I: 3, 2
- pyrimidine deoxyribonucleosides degradation: 3, 2
- CDP-4-dehydro-3,6-dideoxy-D-glucose biosynthesis: 3, 3
- CDP-diacylglycerol biosynthesis III: 3, 3
- urea cycle: 3, 3
- adenosine ribonucleotides de novo biosynthesis: 3, 4
- pyruvate fermentation to acetate IV: 3, 3
- superpathway of fermentation (Chlamydomonas reinhardtii): 3, 3
- nicotine degradation II (pyrrolidine pathway): 3, 2
- photosynthetic 3-hydroxybutanoate biosynthesis (engineered): 3, 5
- coenzyme A biosynthesis I (prokaryotic): 3, 2
- fatty acid biosynthesis initiation I: 3, 3
- xyloglucan degradation II (exoglucanase): 3, 4
- ajugose biosynthesis II (galactinol-independent): 3, 1
- pentose phosphate pathway (partial): 3, 3
- GDP-mannose biosynthesis: 3, 2
- queuosine biosynthesis: 3, 3
- type IV lipoteichoic acid biosynthesis (S. pneumoniae): 3, 3
- CMP-legionaminate biosynthesis I: 2, 2
- UDP-N-acetyl-D-galactosamine biosynthesis III: 2, 2
- adenine and adenosine salvage III: 2, 2
- inosine 5'-phosphate degradation: 2, 2
- adenine salvage: 2, 2
- guanine and guanosine salvage: 2, 2
- guanosine nucleotides degradation III: 2, 2
- tRNA-uridine 2-thiolation (yeast mitochondria): 2, 6
- all-trans-farnesol biosynthesis: 2, 1
- bisabolene biosynthesis (engineered): 2, 1
- trans, trans-farnesyl diphosphate biosynthesis: 2, 1
- purine deoxyribonucleosides salvage: 2, 2
- folate polyglutamylation: 2, 2
- glycine betaine degradation I: 2, 3
- L-Ndelta-acetylornithine biosynthesis: 2, 2
- L-ornithine biosynthesis II: 2, 2
- beta-D-glucuronide and D-glucuronate degradation: 2, 2
- N-acetylglucosamine degradation I: 2, 2
- phytate degradation I: 2, 1
- GDP-glucose biosynthesis: 2, 4
- glucose and glucose-1-phosphate degradation: 2, 4
- trehalose degradation I (low osmolarity): 2, 5
- trehalose degradation IV: 2, 3
- trehalose degradation V: 2, 4
- glucosylglycerol biosynthesis: 2, 4
- glycogen biosynthesis I (from ADP-D-Glucose): 2, 4
- 2-O-alpha-mannosyl-D-glycerate degradation: 2, 2
- tetrahydrofolate salvage from 5,10-methenyltetrahydrofolate: 2, 3
- superpathway of UDP-glucose-derived O-antigen building blocks biosynthesis: 2, 2
- D-galactose detoxification: 2, 2
- TCA cycle II (plants and fungi): 2, 4
- TCA cycle III (animals): 2, 4
- anaerobic energy metabolism (invertebrates, mitochondrial): 2, 2
- reductive TCA cycle II: 2, 3
- superpathway of glyoxylate cycle and fatty acid degradation: 2, 2
- methyl phomopsenoate biosynthesis: 2, 1
- flavin biosynthesis IV (mammalian): 2, 1
- tRNA-uridine 2-thiolation (thermophilic bacteria): 2, 6
- pyrimidine deoxyribonucleotides de novo biosynthesis I: 2, 1
- pyrimidine deoxyribonucleotides de novo biosynthesis III: 2, 1
- pyrimidine deoxyribonucleotides de novo biosynthesis IV: 2, 1
- superpathway of pyrimidine deoxyribonucleotides de novo biosynthesis (E. coli): 2, 1
- dTDP-6-deoxy-alpha-D-allose biosynthesis: 2, 2
- dTDP-D-beta-fucofuranose biosynthesis: 2, 2
- dTDP-D-forosamine biosynthesis: 2, 2
- dTDP-D-olivose, dTDP-D-oliose and dTDP-D-mycarose biosynthesis: 2, 2
- dTDP-L-megosamine biosynthesis: 2, 2
- dTDP-L-mycarose biosynthesis: 2, 2
- dTDP-L-olivose biosynthesis: 2, 2
- dTDP-beta-L-4-epi-vancosamine biosynthesis: 2, 2
- dTDP-beta-L-digitoxose biosynthesis: 2, 2
- L-isoleucine biosynthesis II: 2, 5
- L-isoleucine biosynthesis IV: 2, 5
- biotin biosynthesis from 8-amino-7-oxononanoate I: 2, 2
- 3-dehydroquinate biosynthesis I: 2, 3
- pyrimidine ribonucleosides degradation: 2, 2
- L-glutamine biosynthesis III: 2, 4
- L-phenylalanine biosynthesis I: 2, 1
- L-tyrosine biosynthesis II: 2, 2
- L-citrulline degradation: 2, 2
- CMP phosphorylation: 2, 2
- cardiolipin biosynthesis I: 2, 4
- kojibiose degradation: 2, 2
- 3-dehydroquinate biosynthesis II (archaea): 2, 2
- L-homoserine biosynthesis: 2, 2
- ectoine biosynthesis: 2, 2
- grixazone biosynthesis: 2, 2
- norspermidine biosynthesis: 2, 2
- L-asparagine degradation III (mammalian): 2, 3
- nitric oxide biosynthesis II (mammals): 2, 2
- L-arabinose degradation I: 2, 2
- CDP-D-mannitol biosynthesis: 2, 2
- cyanurate degradation: 2, 2
- urea degradation I: 2, 2
- C4 photosynthetic carbon assimilation cycle, NAD-ME type: 2, 3
- L-arginine degradation IV (arginine decarboxylase/agmatine deiminase pathway): 2, 2
- putrescine biosynthesis II: 2, 2
- dissimilatory sulfate reduction I (to hydrogen sufide)): 2, 3
- dissimilatory sulfate reduction II (to thiosulfate): 2, 3
- sulfite oxidation III: 2, 3
- L-cysteine biosynthesis I: 2, 2
- acetyl-CoA fermentation to butanoate II: 2, 2
- crotonate fermentation (to acetate and cyclohexane carboxylate): 2, 2
- glutaryl-CoA degradation: 2, 2
- isopropanol biosynthesis (engineered): 2, 3
- pyruvate fermentation to acetone: 2, 3
- L-valine biosynthesis: 2, 5
- pyruvate fermentation to isobutanol (engineered): 2, 5
- acetate and ATP formation from acetyl-CoA I: 2, 2
- acetylene degradation: 2, 2
- ethanolamine utilization: 2, 2
- methanogenesis from acetate: 2, 2
- pyruvate fermentation to acetate II: 2, 2
- (5Z)-dodecenoate biosynthesis I: 2, 2
- glycogen biosynthesis III (from alpha-maltose 1-phosphate): 2, 3
- (5Z)-dodecenoate biosynthesis II: 2, 2
- nicotine degradation IV: 2, 2
- fatty acid elongation -- saturated: 2, 2
- beta-(1,4)-mannan degradation: 2, 2
- di-trans,poly-cis-undecaprenyl phosphate biosynthesis: 2, 3
- oleandomycin activation/inactivation: 2, 10
- peptidoglycan biosynthesis II (staphylococci): 2, 2
- phosphopantothenate biosynthesis I: 2, 2
- 4-aminobutanoate degradation V: 2, 2
- succinate fermentation to butanoate: 2, 2
- coumarins biosynthesis (engineered): 2, 2
- gondoate biosynthesis (anaerobic): 2, 2
- 3-hydroxypropanoate cycle: 2, 2
- biotin-carboxyl carrier protein assembly: 2, 2
- cob(II)yrinate a,c-diamide biosynthesis II (late cobalt incorporation): 2, 1
- octanoyl-[acyl-carrier protein] biosynthesis (mitochondria, yeast): 2, 2
- chondroitin sulfate degradation I (bacterial): 2, 1
- reductive monocarboxylic acid cycle: 2, 3
- UTP and CTP de novo biosynthesis: 2, 2
- L-selenocysteine biosynthesis I (bacteria): 2, 2
- L-selenocysteine biosynthesis II (archaea and eukaryotes): 2, 2
- streptomycin biosynthesis: 2, 3
- L-ascorbate biosynthesis I (L-galactose pathway): 2, 1
- cytidine-5'-diphosphate-glycerol biosynthesis: 2, 1
- glutaminyl-tRNAgln biosynthesis via transamidation: 2, 3
- adenosylcobinamide-GDP biosynthesis from cobyrinate a,c-diamide: 2, 2
- L-lysine biosynthesis V: 2, 2
- NAD/NADP-NADH/NADPH cytosolic interconversion (yeast): 2, 2
- poly(3-O-beta-D-glucopyranosyl-N-acetylgalactosamine 1-phosphate) wall teichoic acid biosynthesis: 2, 3
- NAD/NADH phosphorylation and dephosphorylation: 2, 2
- nickel cofactor biosynthesis: 2, 2
- protein N-glycosylation processing phase (plants and animals): 2, 1
- protein N-glycosylation processing phase (yeast): 2, 1
- poly(ribitol phosphate) wall teichoic acid biosynthesis I (B. subtilis): 2, 4
- poly(glycerol phosphate) wall teichoic acid biosynthesis: 2, 3
- L-cysteine biosynthesis VI (from L-methionine): 2, 2
- propane degradation I: 2, 2
- L-proline biosynthesis II (from arginine): 2, 2
- 4-amino-2-methyl-5-diphosphomethylpyrimidine biosynthesis (yeast): 2, 2
- hydroxymethylpyrimidine salvage: 2, 1
- L-cysteine biosynthesis IX (Trichomonas vaginalis): 2, 3
- L-serine biosynthesis I: 2, 3
- thiamine salvage II: 2, 2
- thiamine diphosphate biosynthesis IV (eukaryotes): 2, 2
- chitin biosynthesis: 2, 3
- 1,5-anhydrofructose degradation: 2, 2
- coenzyme A biosynthesis II (eukaryotic): 2, 2
- formaldehyde oxidation VII (THF pathway): 2, 2
- CDP-diacylglycerol biosynthesis I: 1, 1
- diacylglycerol and triacylglycerol biosynthesis: 1, 1
- L-lactaldehyde degradation (anaerobic): 1, 1
- pyruvate fermentation to lactate: 1, 2
- butanol and isobutanol biosynthesis (engineered): 1, 1
- D-glucosaminate degradation: 1, 1
- Entner-Doudoroff shunt: 1, 1
- adenosine nucleotides degradation II: 1, 1
- adenosine nucleotides degradation I: 1, 1
- bacimethrin and bacimethrin pyrophosphate biosynthesis: 1, 1
- L-serine biosynthesis II: 1, 1
- [2Fe-2S] iron-sulfur cluster biosynthesis: 1, 5
- L-methionine biosynthesis III: 1, 1
- L-methionine salvage from L-homocysteine: 1, 1
- 3,8-divinyl-chlorophyllide a biosynthesis II (anaerobic): 1, 2
- heme b biosynthesis II (anaerobic): 1, 2
- beta-D-galactosaminyl-(1rarr3)-N-acetyl-alpha-D-galactosamine biosynthesis: 1, 2
- guanine and guanosine salvage II: 1, 1
- guanosine nucleotides degradation II: 1, 1
- 6-hydroxymethyl-dihydropterin diphosphate biosynthesis III (Chlamydia): 1, 1
- (3R)-linalool biosynthesis: 1, 1
- (3S)-linalool biosynthesis: 1, 1
- geranyl diphosphate biosynthesis: 1, 1
- ipsdienol biosynthesis: 1, 1
- linalool biosynthesis I: 1, 1
- mono-trans, poly-cis decaprenyl phosphate biosynthesis: 1, 1
- viridicatumtoxin biosynthesis: 1, 1
- methylglyoxal degradation I: 1, 1
- glycine betaine degradation II (mammalian): 1, 1
- glycine biosynthesis I: 1, 1
- photorespiration: 1, 1
- muropeptide degradation: 1, 1
- ethylene glycol degradation: 1, 1
- glycerol degradation I: 1, 1
- tetracenomycin C biosynthesis: 1, 1
- L-glutamate biosynthesis III: 1, 1
- nitrate reduction V (assimilatory): 1, 1
- nitrate reduction VI (assimilatory): 1, 1
- L-glutamate biosynthesis IV: 1, 2
- ammonia assimilation cycle I: 1, 2
- chitin degradation I (archaea): 1, 1
- trehalose degradation II (cytosolic): 1, 2
- D-galactarate degradation I: 1, 1
- D-glucarate degradation I: 1, 1
- glycolate and glyoxylate degradation I: 1, 1
- GDP-6-deoxy-D-talose biosynthesis: 1, 1
- GDP-D-perosamine biosynthesis: 1, 1
- GDP-D-rhamnose biosynthesis: 1, 1
- GDP-L-colitose biosynthesis: 1, 1
- GDP-L-fucose biosynthesis I (from GDP-D-mannose): 1, 1
- GDP-mycosamine biosynthesis: 1, 1
- aminopropylcadaverine biosynthesis: 1, 1
- O-antigen building blocks biosynthesis (E. coli): 1, 1
- UDP-alpha-D-galactofuranose biosynthesis: 1, 1
- pectin degradation II: 1, 1
- pyruvate fermentation to propanoate I: 1, 1
- D-serine degradation: 1, 2
- L-cysteine degradation II: 1, 2
- L-methionine biosynthesis II (plants): 1, 2
- L-serine degradation: 1, 2
- L-tryptophan degradation II (via pyruvate): 1, 2
- felinine and 3-methyl-3-sulfanylbutan-1-ol biosynthesis: 1, 2
- glutathione-mediated detoxification I: 1, 2
- L-cysteine biosynthesis III (from L-homocysteine): 1, 2
- L-methionine degradation II: 1, 2
- L-threonine degradation I: 1, 2
- hypoglycin biosynthesis: 1, 2
- D-sorbitol degradation I: 1, 1
- mannitol cycle: 1, 1
- sucrose degradation I (sucrose phosphotransferase): 1, 1
- sucrose degradation VII (sucrose 3-dehydrogenase): 1, 1
- FR-900098 and FR-33289 antibiotics biosynthesis: 1, 1
- carbon tetrachloride degradation II: 1, 1
- phosphatidate biosynthesis (yeast): 1, 1
- phospholipid remodeling (phosphatidate, yeast): 1, 1
- detoxification of reactive carbonyls in chloroplasts: 1, 1
- methylglyoxal degradation III: 1, 1
- brassicicene C biosynthesis: 1, 1
- fusicoccin A biosynthesis: 1, 1
- geranylgeranyl diphosphate biosynthesis: 1, 1
- ophiobolin F biosynthesis: 1, 1
- paspaline biosynthesis: 1, 1
- plaunotol biosynthesis: 1, 1
- L-alanine biosynthesis III: 1, 5
- tRNA-uridine 2-thiolation (cytoplasmic): 1, 5
- tRNA-uridine 2-thiolation (mammalian mitochondria): 1, 5
- D-allose degradation: 1, 1
- pyridoxal 5'-phosphate biosynthesis I: 1, 2
- pyrimidine deoxyribonucleotides de novo biosynthesis II: 1, 1
- DIBOA-glucoside biosynthesis: 1, 1
- polymyxin resistance: 1, 1
- nicotinate degradation III: 1, 3
- CMP-diacetamido-8-epilegionaminic acid biosynthesis: 1, 1
- UDP-N-acetyl-beta-L-fucosamine biosynthesis: 1, 1
- UDP-N-acetyl-beta-L-quinovosamine biosynthesis: 1, 1
- superpathway of UDP-N-acetylglucosamine-derived O-antigen building blocks biosynthesis: 1, 1
- phosphatidate metabolism, as a signaling molecule: 1, 1
- guanosine deoxyribonucleotides de novo biosynthesis I: 1, 1
- guanosine deoxyribonucleotides de novo biosynthesis II: 1, 1
- biotin biosynthesis from 8-amino-7-oxononanoate II: 1, 1
- alginate degradation: 1, 2
- N6-L-threonylcarbamoyladenosine37-modified tRNA biosynthesis: 1, 1
- 2'-deoxy-alpha-D-ribose 1-phosphate degradation: 1, 1
- pyrimidine ribonucleosides salvage II: 1, 1
- pyrimidine deoxyribonucleosides salvage: 1, 1
- glyoxylate cycle: 1, 3
- L-phenylalanine biosynthesis II: 1, 1
- L-tyrosine biosynthesis I: 1, 1
- L-tyrosine biosynthesis III: 1, 1
- bacilysin biosynthesis: 1, 1
- salinosporamide A biosynthesis: 1, 1
- glycocholate metabolism (bacteria): 1, 1
- allantoin degradation IV (anaerobic): 1, 1
- guadinomine B biosynthesis: 1, 1
- tunicamycin biosynthesis: 1, 1
- lactose degradation III: 1, 4
- maltose degradation: 1, 1
- trehalose degradation III: 1, 1
- L-asparagine degradation I: 1, 1
- superpathway of L-aspartate and L-asparagine biosynthesis: 1, 1
- 4-hydroxy-2(1H)-quinolone biosynthesis: 1, 3
- acridone alkaloid biosynthesis: 1, 3
- superpathway of dTDP-glucose-derived O-antigen building blocks biosynthesis: 1, 1
- melibiose degradation: 1, 3
- fatty acid salvage: 1, 1
- trehalose degradation VI (periplasmic): 1, 1
- L-alanine biosynthesis I: 1, 1
- L-alanine degradation I: 1, 1
- L-alanine biosynthesis II: 1, 1
- L-alanine degradation II (to D-lactate): 1, 1
- L-alanine degradation III: 1, 1
- sulfite oxidation II: 1, 1
- acyl carrier protein activation: 1, 1
- acyl carrier protein metabolism: 1, 1
- L-ornithine biosynthesis I: 1, 1
- L-homocysteine biosynthesis: 1, 3
- (R)- and (S)-3-hydroxybutanoate biosynthesis (engineered): 1, 1
- 2-methylpropene degradation: 1, 1
- acetoacetate degradation (to acetyl CoA): 1, 1
- ethylmalonyl-CoA pathway: 1, 1
- isoprene biosynthesis II (engineered): 1, 1
- ketogenesis: 1, 1
- ketolysis: 1, 1
- methyl tert-butyl ether degradation: 1, 1
- mevalonate pathway I: 1, 1
- mevalonate pathway II (archaea): 1, 1
- mevalonate pathway III (archaea): 1, 1
- polyhydroxybutanoate biosynthesis: 1, 1
- pyruvate fermentation to (R)-acetoin I: 1, 4
- pyruvate fermentation to (R)-acetoin II: 1, 4
- pyruvate fermentation to (S)-acetoin: 1, 4
- glycine degradation (Stickland reaction): 1, 1
- protein N-glycosylation (bacterial): 1, 1
- protein O-glycosylation (Neisseria): 1, 1
- 2-acetamido-4-amino-2,4,6-trideoxy-alpha-D-galactosyl-diphospho-ditrans,octacis-undecaprenol biosynthesis: 1, 1
- UDP-N,N'-diacetylbacillosamine biosynthesis: 1, 1
- UDP-N-acetyl-alpha-D-fucosamine biosynthesis: 1, 1
- UDP-N-acetyl-alpha-D-quinovosamine biosynthesis: 1, 1
- UDP-yelosamine biosynthesis: 1, 1
- trehalose biosynthesis IV: 1, 1
- S-methyl-5-thio-alpha-D-ribose 1-phosphate degradation I: 1, 1
- S-methyl-5-thio-alpha-D-ribose 1-phosphate degradation II: 1, 1
- D-serine metabolism: 1, 1
- vancomycin resistance II: 1, 1
- lipoprotein posttranslational modification: 1, 1
- triclosan resistance: 1, 1
- peptidoglycan biosynthesis IV (Enterococcus faecium): 1, 1
- fatty acid biosynthesis initiation II: 1, 1
- superpathway of fatty acid biosynthesis initiation (E. coli): 1, 1
- aminopropanol phosphate biosynthesis I: 1, 1
- 4-coumarate degradation (aerobic): 1, 2
- 4-coumarate degradation (anaerobic): 1, 2
- 4-hydroxybenzoate biosynthesis III (plants): 1, 2
- 6-gingerol analog biosynthesis (engineered): 1, 2
- flavonoid biosynthesis: 1, 2
- flavonoid di-C-glucosylation: 1, 2
- naringenin biosynthesis (engineered): 1, 2
- phaselate biosynthesis: 1, 2
- phenylpropanoid biosynthesis: 1, 2
- rosmarinic acid biosynthesis I: 1, 2
- umbelliferone biosynthesis: 1, 2
- xanthohumol biosynthesis: 1, 2
- NADH repair: 1, 1
- 5-oxo-L-proline metabolism: 1, 1
- stearate biosynthesis II (bacteria and plants): 1, 1
- stearate biosynthesis III (fungi): 1, 1
- L-aspartate biosynthesis: 1, 2
- L-aspartate degradation I: 1, 2
- L-aspartate degradation II: 1, 2
- L-glutamate degradation II: 1, 2
- candicidin biosynthesis: 1, 1
- glyoxylate assimilation: 1, 1
- fatty acid biosynthesis (plant mitochondria): 1, 1
- mupirocin biosynthesis: 1, 1
- sulfoquinovosyl diacylglycerol biosynthesis: 1, 1
- dermatan sulfate degradation I (bacterial): 1, 1
- L-glutamate degradation VII (to butanoate): 1, 2
- pyruvate fermentation to acetate I: 1, 2
- pyruvate fermentation to acetate III: 1, 2
- pyruvate fermentation to acetate VI: 1, 2
- pyruvate fermentation to acetate VII: 1, 2
- pyruvate fermentation to ethanol III: 1, 2
- cellulose and hemicellulose degradation (cellulolosome): 1, 2
- methanofuran biosynthesis: 1, 2
- thioredoxin pathway: 1, 1
- gallate biosynthesis: 1, 2
- quinate degradation I: 1, 2
- quinate degradation II: 1, 2
- melamine degradation: 1, 1
- acetan biosynthesis: 1, 1
- xanthan biosynthesis: 1, 1
- juvenile hormone III biosynthesis I: 1, 2
- (R)-cysteate degradation: 1, 1
- coenzyme M biosynthesis II: 1, 1
- sulfolactate degradation III: 1, 1
- galactolipid biosynthesis I: 1, 1
- tetrapyrrole biosynthesis I (from glutamate): 1, 1
- glutathione-mediated detoxification II: 1, 2
- L-asparagine biosynthesis III (tRNA-dependent): 1, 1
- gamma-glutamyl cycle: 1, 1
- glutathione degradation (DUG pathway - yeast): 1, 1
- adenosylcobinamideGDP salvage from cobinamide II: 1, 1
- superpathway of adenosylcobalamin salvage from cobinamide II: 1, 1
- CDP-diacylglycerol biosynthesis II: 1, 1
- cis-zeatin biosynthesis: 1, 1
- indole-3-acetate activation I: 1, 1
- L-homomethionine biosynthesis: 1, 1
- peptidoglycan cross-bridge biosynthesis II (E. faecium): 1, 1
- 2-methylcitrate cycle I: 1, 1
- 2-methylcitrate cycle II: 1, 1
- fructose degradation: 1, 1
- caffeoylglucarate biosynthesis: 1, 1
- suberin monomers biosynthesis: 1, 1
- trans-caffeate degradation (aerobic): 1, 1
- Fe(II) oxidation: 1, 1
- NADH to cytochrome bd oxidase electron transfer I: 1, 1
- NADH to cytochrome bo oxidase electron transfer I: 1, 1
- aerobic respiration I (cytochrome c): 1, 1
- aerobic respiration III (alternative oxidase pathway): 1, 1
- linezolid resistance: 1, 1
- ATP biosynthesis: 1, 8
- adenosylcobalamin salvage from cobalamin: 1, 1
- cobalamin salvage (eukaryotic): 1, 1
- phosphinothricin tripeptide biosynthesis: 1, 1
- cellulose degradation II (fungi): 1, 1
- alginate biosynthesis II (bacterial): 1, 3
- S-methyl-5'-thioadenosine degradation III: 1, 1
- L-ascorbate degradation I (bacterial, anaerobic): 1, 1
- L-ascorbate degradation II (bacterial, aerobic): 1, 1
- L-lyxose degradation: 1, 1
- S-adenosyl-L-methionine cycle I: 1, 1
- autoinducer AI-2 biosynthesis I: 1, 1
- autoinducer AI-2 biosynthesis II (Vibrio): 1, 1
- 5,6-dimethylbenzimidazole biosynthesis I (aerobic): 1, 1
- roseoflavin biosynthesis: 1, 1
- 6-methylpretetramide biosynthesis: 1, 1
- pyridoxal 5'-phosphate biosynthesis II: 1, 1
- D-arabitol degradation: 1, 1
- D-xylose degradation I: 1, 1
- xylitol degradation: 1, 1
- xanthine and xanthosine salvage: 1, 1
- pyrimidine nucleobases salvage I: 1, 1
- UDP-alpha-D-glucuronate biosynthesis (from UDP-glucose): 1, 1
- UDP-alpha-D-galactose biosynthesis: 1, 1
- colanic acid building blocks biosynthesis: 1, 1
- UDP-N-acetyl-D-galactosamine biosynthesis I: 1, 1
- L-ascorbate biosynthesis V: 1, 1
- UDP-alpha-D-galacturonate biosynthesis I (from UDP-D-glucuronate): 1, 1
- propane degradation II: 1, 1
- NAD biosynthesis from 2-amino-3-carboxymuconate semialdehyde: 1, 1
- pyruvate fermentation to ethanol I: 1, 1
- sucrose degradation V (sucrose alpha-glucosidase): 1, 1
- Methanobacterium thermoautotrophicum biosynthetic metabolism: 1, 1
- L-arginine degradation VI (arginase 2 pathway): 1, 1
- L-ornithine degradation II (Stickland reaction): 1, 1
- 4-amino-2-methyl-5-diphosphomethylpyrimidine biosynthesis: 1, 1
- PRPP biosynthesis: 1, 1
- L-threonine biosynthesis: 1, 1
- L-threonine degradation V: 1, 1
- propanoyl CoA degradation I: 1, 1
- thiamine diphosphate biosynthesis III (Staphylococcus): 1, 1
- thiamine salvage III: 1, 1
- L-phenylalanine biosynthesis III (cytosolic, plants): 1, 1
- poly(ribitol phosphate) wall teichoic acid biosynthesis II (S. aureus): 1, 1
- UDP-alpha-D-glucose biosynthesis I: 1, 2
- glycogen degradation II: 1, 2
- starch degradation III: 1, 2
- starch degradation V: 1, 2
- assimilatory sulfate reduction II: 1, 2
- assimilatory sulfate reduction III: 1, 2
- sulfate activation for sulfonation: 1, 2
- L-arginine degradation II (AST pathway): 1, 1
- cardiolipin biosynthesis II: 1, 1
- cardiolipin biosynthesis III: 1, 1
- phosphatidylglycerol biosynthesis I (plastidic): 1, 1
- phosphatidylglycerol biosynthesis II (non-plastidic): 1, 1
- peptidoglycan biosynthesis I (meso-diaminopimelate containing): 1, 1
- sulfoacetaldehyde degradation I: 1, 1
- sulfolactate degradation II: 1, 1
- 5,6-dimethylbenzimidazole biosynthesis II (anaerobic): 1, 1
- D-sorbitol biosynthesis I: 1, 1
- formaldehyde oxidation I: 1, 1
- sucrose biosynthesis III: 1, 1
- spermidine biosynthesis I: 1, 1
- D-cycloserine biosynthesis: 1, 1
- L-cysteine biosynthesis VII (from S-sulfo-L-cysteine): 1, 1
- seleno-amino acid biosynthesis (plants): 1, 1
- homocysteine and cysteine interconversion: 1, 1
- 2'-deoxymugineic acid phytosiderophore biosynthesis: 1, 1
- L-methionine degradation I (to L-homocysteine): 1, 1
- S-adenosyl-L-methionine biosynthesis: 1, 1
- S-adenosyl-L-methionine cycle II: 1, 1
- ethylene biosynthesis I (plants): 1, 1
- NAD salvage pathway II (PNC IV cycle): 1, 1
- aliphatic glucosinolate biosynthesis, side chain elongation cycle: 1, 1
- NAD phosphorylation and dephosphorylation: 1, 1
- NAD phosphorylation and transhydrogenation: 1, 1
- NAD/NADP-NADH/NADPH mitochondrial interconversion (yeast): 1, 1
- peptidoglycan maturation (meso-diaminopimelate containing): 1, 2
- L-histidine degradation III: 1, 2
- 3-hydroxy-L-homotyrosine biosynthesis: 1, 1
- hyaluronan degradation: 1, 1
- D-mannose degradation: 1, 1
- beta-1,4-D-mannosyl-N-acetyl-D-glucosamine degradation: 1, 1
- mannitol biosynthesis: 1, 1
- mannitol degradation II: 1, 1
- C4 photosynthetic carbon assimilation cycle, NADP-ME type: 1, 1
- leukotriene biosynthesis: 1, 1